Vitamin B6 metabolism in an organism or community that the file does not name
Subsystem of TequiWA (maureencarey/paradigm), a genome-scale metabolic model of an organism or community that the file does not name. It holds 3 reactions and 1 gene.
The model file names no subsystems; reactions are grouped by the subsystem or pathway that their identifiers have in BiGG, VMH, KEGG or MetaCyc, so a group may be only a fragment of its pathway.

- H2O + O2 + Pyridoxamine => Hydrogen peroxide + Ammonium + Pyridoxal in the cytosol. Pyridoxamine:oxygen oxidoreductase (deaminating) (EC 1.4.3.5), encoded by BEWA_034880-t26_1-p1.
- O2 + Pyridoxine => Hydrogen peroxide + Pyridoxal in the cytosol. Pyridoxine oxidase (EC 1.1.3.12, 1.4.3.5), encoded by BEWA_034880-t26_1-p1.
- Pyridoxamine + Pyruvate => L-Alanine + Pyridoxal in the cytosol. Pyridoxamine-pyruvic transaminase, no gene assigned.